2-Oxocarboxylic acid metabolism - Diachasma alloeum
KEGG pathway dam01210
Organism: Diachasma alloeum (Eukaryotes > Animals > Insects > Hymenoptera)
Projected from a reference pathway through KEGG orthologs, so not all of it need apply to this organism.
Class: Pathway map

2-Oxocarboxylic acids, also called 2-oxo acids and alpha-keto acids, are the most elementary set of metabolites that includes pyruvate (2-oxopropanoate), 2-oxobutanoate, oxaloacetate (2-oxosuccinate) and 2-oxoglutarate. This diagram illustrates the architecture of chain extension and modification reaction modules for 2-oxocarboxylic acids. The chain extension module RM001 is a tricarboxylic pathway where acetyl-CoA derived carbon is used to extend the chain length by one. The chain modification modules RM002 (including RM032) and RM033, together with a reductive amination step (RC00006 or RC00036), generate basic and branched-chain amino acids, respectively. The modification module RM030 is used in the biosynthesis of glucosinolates, a class of plant secondary metabolites, for conversion to oxime followed by addition of thio-glucose moiety. Furthermore, the chain extension from 2-oxoadipate to 2-oxosuberate is followed by coenzyme B biosynthesis in methonogenic archaea.

## Citrate cycle, first carbon oxidation, oxaloacetate => 2-oxoglutarate (module M00010, complete in this genome)
Step 1: Oxaloacetate + Acetyl-CoA => Citrate. Citrate + CoA <=> Acetyl-CoA + H2O + Oxaloacetate (R00351, EC 2.3.3.1). Catalysed by citrate synthase: kdn (107039886), 107047778.
Step 2: Citrate => Isocitrate. Citrate <=> cis-Aconitate + H2O (R01325, EC 4.2.1.3). Catalysed by aconitate hydratase: mAcon1 (107041405), 107042359. Then: Isocitrate <=> cis-Aconitate + H2O (R01900, EC 4.2.1.3). Catalysed by aconitate hydratase: mAcon1, 107042359. Alternatively: Citrate <=> Isocitrate (R01324, EC 4.2.1.3). Catalysed by aconitate hydratase: mAcon1, 107042359.
Step 3: Isocitrate => 2-Oxoglutarate. Isocitrate + NADP+ <=> Oxalosuccinate + NADPH + H+ (R01899, EC 1.1.1.42). Catalysed by isocitrate dehydrogenase: Idh (107040734). Then: Oxalosuccinate <=> 2-Oxoglutarate + CO2 (R00268, EC 1.1.1.42). Catalysed by isocitrate dehydrogenase: Idh. Alternatively: Isocitrate + NADP+ <=> 2-Oxoglutarate + CO2 + NADPH + H+ (R00267, EC 1.1.1.42). Catalysed by isocitrate dehydrogenase: Idh. Alternatively: Isocitrate + NAD+ <=> 2-Oxoglutarate + CO2 + NADH + H+ (R00709, EC 1.1.1.41). Catalysed by isocitrate dehydrogenase (NAD+): Idh3g (107039937), Idh3b (107041202), Idh3a (107041769).

## Further reactions
- 3-Methyl-2-oxobutanoic acid <=> L-Valine. L-Valine + 2-Oxoglutarate <=> 3-Methyl-2-oxobutanoic acid + L-Glutamate (R01214, EC 2.6.1.42). Catalysed by branched-chain amino acid aminotransferase: Bcat (107038329).
- (S)-3-Methyl-2-oxopentanoic acid <=> L-Isoleucine. L-Isoleucine + 2-Oxoglutarate <=> (S)-3-Methyl-2-oxopentanoic acid + L-Glutamate (R02199, EC 2.6.1.42). Catalysed by branched-chain amino acid aminotransferase: Bcat.
- N-Acetylornithine => L-Ornithine. N-Acetylornithine + H2O <=> Acetate + L-Ornithine (R00669, EC 3.5.1.14). Catalysed by aminoacylase: 107039965.
- 2-Oxoglutarate <=> L-Glutamate. L-Alanine + 2-Oxoglutarate <=> Pyruvate + L-Glutamate (R00258, EC 2.6.1.2). Catalysed by alanine transaminase: 107041409.
- Links 2-Oxoglutarate + L-Phenylalanine and L-Glutamate + Phenylpyruvate. L-Phenylalanine + 2-Oxoglutarate <=> Phenylpyruvate + L-Glutamate (R00694, EC 2.6.1.1). Catalysed by aspartate aminotransferase, cytoplasmic: Got1 (107048813); aspartate aminotransferase, mitochondrial: Got2 (107039195).
- Links 2-Oxoglutarate + L-Tyrosine and L-Glutamate + 3-(4-Hydroxyphenyl)pyruvate. L-Tyrosine + 2-Oxoglutarate <=> 3-(4-Hydroxyphenyl)pyruvate + L-Glutamate (R00734, EC 2.6.1.1). Catalysed by aspartate aminotransferase, cytoplasmic: Got1; aspartate aminotransferase, mitochondrial: Got2.
- 2-Oxoglutarate => Succinyl-CoA. 2-Oxoglutarate + CoA + NAD+ <=> Succinyl-CoA + CO2 + NADH + H+ (R08549, EC 1.2.1.105). Catalysed by 2-oxoglutarate dehydrogenase E1 component: Nc73EF (107046179); dihydrolipoyl dehydrogenase: 107035693; 2-oxoglutarate dehydrogenase E2 component (dihydrolipoamide succinyltransferase): 107043232.
- 2-Oxoadipate => Glutaryl-CoA. 2-Oxoadipate + CoA + NAD+ <=> Glutaryl-CoA + CO2 + NADH + H+ (R01933, EC 1.2.1.-). Catalysed by dihydrolipoyl dehydrogenase: 107035693; 2-oxoglutarate dehydrogenase E2 component (dihydrolipoamide succinyltransferase): 107043232; 2-oxoadipate dehydrogenase E1 component: 107039194.
- 2-Oxoadipate <=> L-2-Aminoadipate. L-2-Aminoadipate + 2-Oxoglutarate <=> 2-Oxoadipate + L-Glutamate (R01939, EC 2.6.1.39). Catalysed by kynurenine/2-aminoadipate aminotransferase: 107038241, 107048235.
- Pyruvate => Acetyl-CoA. Pyruvate + CoA + NAD+ <=> Acetyl-CoA + CO2 + NADH + H+ (R00209, EC 1.2.1.104). Catalysed by pyruvate dehydrogenase E1 component subunit alpha: 107043212, 107044662; pyruvate dehydrogenase E1 component subunit beta: Pdhb (107038002); dihydrolipoyl dehydrogenase: 107035693; pyruvate dehydrogenase E2 component (dihydrolipoyllysine-residue acetyltransferase): 107038328, muc (107042801).
- 3-Methyl-2-oxobutanoic acid => 2-Methylpropanoyl-CoA. 3-Methyl-2-oxobutanoic acid + CoA + NAD+ <=> 2-Methylpropanoyl-CoA + CO2 + NADH + H+ (R01210, EC 1.2.1.25). Catalysed by 2-oxoisovalerate dehydrogenase E1 component subunit alpha: BckdhA (107037870); 2-oxoisovalerate dehydrogenase E1 component subunit beta: BckdhB (107044968); dihydrolipoyl dehydrogenase: 107035693; 2-oxoisovalerate dehydrogenase E2 component (dihydrolipoyl transacylase): Dbct (107044525).
- 2-Oxobutanoate <=> (S)-2-Aminobutanoate. (S)-2-Aminobutanoate + 2-Oxoglutarate <=> 2-Oxobutanoate + L-Glutamate (R10991, EC 2.6.1.42). Catalysed by branched-chain amino acid aminotransferase: Bcat.
- 2-Oxobutanoate <=> (S)-2-Aminobutanoate. L-Alanine + 2-Oxobutanoate <=> Pyruvate + (S)-2-Aminobutanoate (R10992, EC 2.6.1.44). Catalysed by alanine-glyoxylate transaminase / (R)-3-amino-2-methylpropionate-pyruvate transaminase: 107036613.
- (S)-3-Methyl-2-oxopentanoic acid => (S)-2-Methylbutanoyl-CoA. (S)-3-Methyl-2-oxopentanoic acid + CoA + NAD+ <=> (S)-2-Methylbutanoyl-CoA + CO2 + NADH + H+ (R03171, EC 1.2.1.25). Catalysed by 2-oxoisovalerate dehydrogenase E1 component subunit alpha: BckdhA; 2-oxoisovalerate dehydrogenase E1 component subunit beta: BckdhB; dihydrolipoyl dehydrogenase: 107035693; 2-oxoisovalerate dehydrogenase E2 component (dihydrolipoyl transacylase): Dbct.
- Oxaloacetate <=> L-Aspartate. L-Aspartate + 2-Oxoglutarate <=> Oxaloacetate + L-Glutamate (R00355, EC 2.6.1.1). Catalysed by aspartate aminotransferase, cytoplasmic: Got1; aspartate aminotransferase, mitochondrial: Got2.
- 4-Methyl-2-oxopentanoate <=> L-Leucine. L-Leucine + 2-Oxoglutarate <=> 4-Methyl-2-oxopentanoate + L-Glutamate (R01090, EC 2.6.1.42). Catalysed by branched-chain amino acid aminotransferase: Bcat.
- 4-Methyl-2-oxopentanoate => 3-Methylbutanoyl-CoA. 4-Methyl-2-oxopentanoate + CoA + NAD+ <=> 3-Methylbutanoyl-CoA + CO2 + NADH + H+ (R01651, EC 1.2.1.25). Catalysed by 2-oxoisovalerate dehydrogenase E1 component subunit alpha: BckdhA; 2-oxoisovalerate dehydrogenase E1 component subunit beta: BckdhB; dihydrolipoyl dehydrogenase: 107035693; 2-oxoisovalerate dehydrogenase E2 component (dihydrolipoyl transacylase): Dbct.
- L-Alanine <=> Pyruvate. L-Alanine + Glyoxylate <=> Pyruvate + Glycine (R00369, EC 2.6.1.44). Catalysed by alanine-glyoxylate transaminase / (R)-3-amino-2-methylpropionate-pyruvate transaminase: 107036613; alanine-glyoxylate transaminase / serine-glyoxylate transaminase / serine-pyruvate transaminase: Agxt (107036631).
- Links 2-Oxo-5-methylthiopentanoic acid and Homomethionine. 2-Oxo-5-methylthiopentanoic acid + L-Amino acid <=> Homomethionine + 2-Oxo acid (R08622, EC 2.6.1.-). Catalysed by branched-chain amino acid aminotransferase: Bcat.
- Links 2-Oxo-6-methylthiohexanoic acid and Dihomomethionine. 2-Oxo-6-methylthiohexanoic acid + L-Amino acid <=> Dihomomethionine + 2-Oxo acid (R08626, EC 2.6.1.-). Catalysed by branched-chain amino acid aminotransferase: Bcat.

## Modules complete in this genome
- Citrate cycle, first carbon oxidation, oxaloacetate => 2-oxoglutarate (M00010)
- Citrate cycle, second carbon oxidation, 2-oxoglutarate => oxaloacetate (M00011)
- Pyruvate oxidation, pyruvate => acetyl-CoA (M00307)
